A KEGG organism pathway
Organism: Cyanobacterium endosymbiont of Epithemia clementina (Prokaryotes > Bacteria > Cyanobacteriota > unclassified Cyanobacteria)
Genes are placed on KEGG's reference pathway by orthology. The organism may not use every step.
Only part of this genome's gene assignments is listed here.

[Reaction sequence 1]
1) Glycerone phosphate <=> D-Glyceraldehyde 3-phosphate. D-Glyceraldehyde 3-phosphate <=> Glycerone phosphate (R01015, EC 5.3.1.1). Catalysed by triosephosphate isomerase (TIM): tpiA (P3F56_07745).
2) D-Glyceraldehyde 3-phosphate <=> 3-Phospho-D-glyceroyl phosphate. D-Glyceraldehyde 3-phosphate + Orthophosphate + NAD+ <=> 3-Phospho-D-glyceroyl phosphate + NADH + H+ (R01061, EC 1.2.1.12, 1.2.1.59). Catalysed by glyceraldehyde 3-phosphate dehydrogenase (phosphorylating): gap (P3F56_10170); glyceraldehyde-3-phosphate dehydrogenase (NAD(P)+) (phosphorylating): P3F56_08535. Alternatively: D-Glyceraldehyde 3-phosphate + Orthophosphate + NADP+ <=> 3-Phospho-D-glyceroyl phosphate + NADPH + H+ (R01063, EC 1.2.1.59). Catalysed by glyceraldehyde-3-phosphate dehydrogenase (NAD(P)+) (phosphorylating): P3F56_08535.
3) 3-Phospho-D-glyceroyl phosphate <=> 3-Phospho-D-glycerate. ATP + 3-Phospho-D-glycerate <=> ADP + 3-Phospho-D-glyceroyl phosphate (R01512, EC 2.7.2.3). Catalysed by phosphoglycerate kinase: P3F56_02930.
4) 3-Phospho-D-glycerate <=> 2-Phospho-D-glycerate. 2-Phospho-D-glycerate <=> 3-Phospho-D-glycerate (R01518, EC 5.4.2.12). Catalysed by 2,3-bisphosphoglycerate-independent phosphoglycerate mutase: gpmI (P3F56_08135).
5) 2-Phospho-D-glycerate <=> Phosphoenolpyruvate. 2-Phospho-D-glycerate <=> Phosphoenolpyruvate + H2O (R00658, EC 4.2.1.11). Catalysed by enolase 1/2/3: eno (P3F56_06080).
6) Phosphoenolpyruvate => Pyruvate. ATP + Pyruvate <=> ADP + Phosphoenolpyruvate (R00200, EC 2.7.1.40). Catalysed by pyruvate kinase: pyk (P3F56_09075).

[Reaction sequence 2]
1) beta-D-Glucose 6-phosphate => D-Glucono-1,5-lactone 6-phosphate. beta-D-Glucose 6-phosphate + NADP+ <=> D-Glucono-1,5-lactone 6-phosphate + NADPH + H+ (R02736, EC 1.1.1.363, 1.1.1.49). Catalysed by glucose-6-phosphate 1-dehydrogenase: zwf (P3F56_09130). Alternatively: beta-D-Glucose 6-phosphate + NAD+ <=> D-Glucono-1,5-lactone 6-phosphate + NADH + H+ (R10907, EC 1.1.1.363). Catalysed by glucose-6-phosphate 1-dehydrogenase: zwf.
2) D-Glucono-1,5-lactone 6-phosphate => 6-Phospho-D-gluconate. D-Glucono-1,5-lactone 6-phosphate + H2O <=> 6-Phospho-D-gluconate (R02035, EC 3.1.1.31). Catalysed by 6-phosphogluconolactonase: pgl (P3F56_09180).
3) 6-Phospho-D-gluconate => D-Ribulose 5-phosphate. 6-Phospho-D-gluconate + NADP+ <=> D-Ribulose 5-phosphate + CO2 + NADPH + H+ (R01528, EC 1.1.1.44). Catalysed by 6-phosphogluconate dehydrogenase: gnd (P3F56_10225). Alternatively: 6-Phospho-D-gluconate + NAD+ <=> D-Ribulose 5-phosphate + CO2 + NADH + H+ (R10221, EC 1.1.1.343). Catalysed by 6-phosphogluconate dehydrogenase: gnd.

[Reaction sequence 3]
1) Glycine + Lipoylprotein <=> [Protein]-S8-aminomethyldihydrolipoyllysine + CO2 (R03425, EC 1.4.4.2). Catalysed by glycine cleavage system P protein (glycine dehydrogenase): gcvP (P3F56_03210).
2) [Protein]-S8-aminomethyldihydrolipoyllysine + Tetrahydrofolate <=> Dihydrolipoylprotein + 5,10-Methylenetetrahydrofolate + Ammonia (R04125, EC 2.1.2.10). Catalysed by glycine cleavage system T protein (aminomethyltransferase): gcvT (P3F56_08475).
3) Dihydrolipoylprotein => Lipoylprotein. Dihydrolipoylprotein + NAD+ <=> Lipoylprotein + NADH + H+ (R03815, EC 1.8.1.4). Catalysed by dihydrolipoyl dehydrogenase: lpdA (P3F56_01950).
4) From the substrate of step 2: Glycine + Tetrahydrofolate => Ammonia + 5,10-Methylenetetrahydrofolate. Glycine + Tetrahydrofolate + NAD+ <=> 5,10-Methylenetetrahydrofolate + Ammonia + CO2 + NADH + H+ (R01221, EC 1.4.1.27). Catalysed by glycine cleavage system P protein (glycine dehydrogenase): gcvP; dihydrolipoyl dehydrogenase: lpdA; glycine cleavage system T protein (aminomethyltransferase): gcvT; glycine cleavage system H protein: gcvH (P3F56_02105).

[Reaction sequence 4]
1) L-Serine => O-Acetyl-L-serine. L-Serine + Acetyl-CoA <=> O-Acetyl-L-serine + CoA (R00586, EC 2.3.1.30). Catalysed by serine O-acetyltransferase: cysE (P3F56_07505).
2) O-Acetyl-L-serine + Hydrogen sulfide => L-Cysteine. O-Acetyl-L-serine + Hydrogen sulfide <=> L-Cysteine + Acetate (R00897, EC 2.5.1.47). Catalysed by cysteine synthase: P3F56_07020.

[Reaction sequence 5 (genes listed for only part of it)]
1) CO2 + D-Ribulose 1,5-bisphosphate => 3-Phospho-D-glycerate. Reaction R00024.
2) 3-Phospho-D-glycerate <=> 3-Phospho-D-glyceroyl phosphate. Reaction R01512 (P3F56_02930), as in step 3 of reaction sequence 1.
3) 3-Phospho-D-glyceroyl phosphate <=> D-Glyceraldehyde 3-phosphate. Reaction R01061 (gap, P3F56_08535), as in step 2 of reaction sequence 1. Alternatively: Reaction R01063 (P3F56_08535), as in step 2 of reaction sequence 1.
4) D-Glyceraldehyde 3-phosphate <=> Glycerone phosphate. Reaction R01015 (tpiA), as in step 1 of reaction sequence 1.
5) D-Glyceraldehyde 3-phosphate + Glycerone phosphate <=> D-Fructose 1,6-bisphosphate. D-Fructose 1,6-bisphosphate <=> Glycerone phosphate + D-Glyceraldehyde 3-phosphate (R01068, EC 4.1.2.13). Catalysed by fructose-bisphosphate aldolase, class II: fba (P3F56_09285).
6) D-Fructose 1,6-bisphosphate => D-Fructose 6-phosphate. D-Fructose 1,6-bisphosphate + H2O <=> D-Fructose 6-phosphate + Orthophosphate (R00762, EC 3.1.3.11). Catalysed by fructose-1,6-bisphosphatase I: fbp (P3F56_09125).
7) D-Fructose 6-phosphate + D-Glyceraldehyde 3-phosphate <=> D-Erythrose 4-phosphate + D-Xylulose 5-phosphate (R01067, EC 2.2.1.1). Catalysed by transketolase: tkt (P3F56_00685).
8) D-Erythrose 4-phosphate + Glycerone phosphate => Sedoheptulose 1,7-bisphosphate. Sedoheptulose 1,7-bisphosphate <=> Glycerone phosphate + D-Erythrose 4-phosphate (R01829, EC 4.1.2.13). Catalysed by fructose-bisphosphate aldolase, class II: fba.
9) From the product of step 7: D-Erythrose 4-phosphate + D-Fructose 6-phosphate <=> Sedoheptulose 7-phosphate + D-Glyceraldehyde 3-phosphate. Reaction R08575.
10) From the product of step 8: Sedoheptulose 1,7-bisphosphate => Sedoheptulose 7-phosphate. Reaction R01845.
11) Sedoheptulose 7-phosphate + D-Glyceraldehyde 3-phosphate <=> D-Ribose 5-phosphate + D-Xylulose 5-phosphate (R01641, EC 2.2.1.1). Catalysed by transketolase: tkt.
12) D-Ribose 5-phosphate <=> D-Ribulose 5-phosphate (R01056, EC 5.3.1.6). Catalysed by ribose 5-phosphate isomerase A: rpiA (P3F56_02130).
13) From the product of step 11: D-Xylulose 5-phosphate <=> D-Ribulose 5-phosphate. D-Ribulose 5-phosphate <=> D-Xylulose 5-phosphate (R01529, EC 5.1.3.1). Catalysed by ribulose-phosphate 3-epimerase: rpe (P3F56_05000).
14) D-Ribulose 5-phosphate => D-Ribulose 1,5-bisphosphate. Reaction R01523.

[Reaction sequence 6 (genes listed for only part of it)]
1) alpha-D-Glucose => alpha-D-Glucose 6-phosphate. ATP + alpha-D-Glucose <=> ADP + alpha-D-Glucose 6-phosphate (R01786, EC 2.7.1.2). Catalysed by glucokinase: P3F56_09775; glucokinase: P3F56_08470.
2) alpha-D-Glucose 6-phosphate <=> D-Fructose 6-phosphate (R13199, EC 5.3.1.9). Catalysed by glucose-6-phosphate isomerase: P3F56_04905.
3) D-Fructose 6-phosphate => D-Fructose 1,6-bisphosphate. Reaction R00756 or R05805.
4) D-Fructose 1,6-bisphosphate <=> Glycerone phosphate + D-Glyceraldehyde 3-phosphate. Reaction R01068 (fba), as in step 5 of reaction sequence 5.
5) Glycerone phosphate <=> D-Glyceraldehyde 3-phosphate. Reaction R01015 (tpiA), as in step 1 of reaction sequence 1.
6) D-Glyceraldehyde 3-phosphate <=> 3-Phospho-D-glyceroyl phosphate. Reaction R01061 (gap, P3F56_08535), as in step 2 of reaction sequence 1. Alternatively: Reaction R01063 (P3F56_08535), as in step 2 of reaction sequence 1.
7) 3-Phospho-D-glyceroyl phosphate <=> 3-Phospho-D-glycerate. Reaction R01512 (P3F56_02930), as in step 3 of reaction sequence 1.
8) 3-Phospho-D-glycerate <=> 2-Phospho-D-glycerate. Reaction R01518 (gpmI), as in step 4 of reaction sequence 1.
9) 2-Phospho-D-glycerate <=> Phosphoenolpyruvate. Reaction R00658 (eno), as in step 5 of reaction sequence 1.
10) Phosphoenolpyruvate => Pyruvate. Reaction R00200 (pyk), as in step 6 of reaction sequence 1.

[Further reactions]
- Acetyl-CoA => Malonyl-CoA. ATP + Acetyl-CoA + HCO3- <=> ADP + Orthophosphate + Malonyl-CoA (R00742, EC 6.4.1.2). Catalysed by acetyl-CoA carboxylase, biotin carboxylase subunit: accC (P3F56_04900); acetyl-CoA carboxylase carboxyl transferase subunit alpha: accA (P3F56_08780); acetyl-CoA carboxylase carboxyl transferase subunit beta: accD (P3F56_06610); acetyl-CoA carboxylase biotin carboxyl carrier protein: accB (P3F56_09345).
- Fumarate <=> (S)-Malate. (S)-Malate <=> Fumarate + H2O (R01082, EC 4.2.1.2). Catalysed by fumarate hydratase, class II: fumC (P3F56_06060).
- Pyruvate => Phosphoenolpyruvate. ATP + Pyruvate + H2O <=> AMP + Phosphoenolpyruvate + Orthophosphate (R00199, EC 2.7.9.2). Catalysed by pyruvate, water dikinase: P3F56_10175.
- Phosphoenolpyruvate => Oxaloacetate. Orthophosphate + Oxaloacetate <=> H2O + Phosphoenolpyruvate + CO2 (R00345, EC 4.1.1.31). Catalysed by phosphoenolpyruvate carboxylase: ppc (P3F56_03860).
- Glycine => L-Serine. 5,10-Methylenetetrahydrofolate + Glycine + H2O <=> Tetrahydrofolate + L-Serine (R00945, EC 2.1.2.1). Catalysed by glycine hydroxymethyltransferase: glyA (P3F56_09560).
- 10-Formyltetrahydrofolate => 5,10-Methenyltetrahydrofolate. 5,10-Methenyltetrahydrofolate + H2O <=> 10-Formyltetrahydrofolate + H+ (R01655, EC 3.5.4.9). Catalysed by methylenetetrahydrofolate dehydrogenase (NADP+) / methenyltetrahydrofolate cyclohydrolase: folD (P3F56_04735).
- 5,10-Methenyltetrahydrofolate => 5,10-Methylenetetrahydrofolate. 5,10-Methylenetetrahydrofolate + NADP+ <=> 5,10-Methenyltetrahydrofolate + NADPH (R01220, EC 1.5.1.5). Catalysed by methylenetetrahydrofolate dehydrogenase (NADP+) / methenyltetrahydrofolate cyclohydrolase: folD.
- 3-Phospho-D-glycerate => 3-Phosphonooxypyruvate. 3-Phospho-D-glycerate + NAD+ <=> 3-Phosphonooxypyruvate + NADH + H+ (R01513, EC 1.1.1.95). Catalysed by D-3-phosphoglycerate dehydrogenase / 2-oxoglutarate reductase: serA (P3F56_06505).
- Citrate <=> Isocitrate (R01324, EC 4.2.1.3). Catalysed by aconitate hydratase 2 / 2-methylisocitrate dehydratase: acnB (P3F56_09960).
- (Z)-But-2-ene-1,2,3-tricarboxylate <=> (2S,3R)-3-Hydroxybutane-1,2,3-tricarboxylate. (2S,3R)-3-Hydroxybutane-1,2,3-tricarboxylate <=> (Z)-But-2-ene-1,2,3-tricarboxylate + H2O (R04425, EC 4.2.1.99). Catalysed by aconitate hydratase 2 / 2-methylisocitrate dehydratase: acnB.
- Pyruvate => Acetyl-CoA. Pyruvate + CoA + NAD+ <=> Acetyl-CoA + CO2 + NADH + H+ (R00209, EC 1.2.1.104). Catalysed by pyruvate dehydrogenase E1 component subunit alpha: pdhA (P3F56_02320); pyruvate dehydrogenase E1 component subunit beta: P3F56_08975; dihydrolipoyl dehydrogenase: lpdA; pyruvate dehydrogenase E2 component (dihydrolipoyllysine-residue acetyltransferase): P3F56_02225.
- D-Glyceraldehyde 3-phosphate => 3-Phospho-D-glycerate. D-Glyceraldehyde 3-phosphate + NADP+ + H2O <=> 3-Phospho-D-glycerate + NADPH + H+ (R01058, EC 1.2.1.9). Catalysed by glyceraldehyde-3-phosphate dehydrogenase (NADP+): P3F56_00605.
- 2-Oxoglutarate => Succinyl-CoA. 2-Oxoglutarate + CoA + NAD+ <=> Succinyl-CoA + CO2 + NADH + H+ (R08549, EC 1.2.1.105). Catalysed by dihydrolipoyl dehydrogenase: lpdA.
- alpha-D-Glucose 6-phosphate <=> beta-D-Fructose 6-phosphate (R02740, EC 5.3.1.9). Catalysed by glucose-6-phosphate isomerase: P3F56_04905.
- D-Gluconic acid => 6-Phospho-D-gluconate. ATP + D-Gluconic acid <=> ADP + 6-Phospho-D-gluconate (R01737, EC 2.7.1.12). Catalysed by gluconokinase: P3F56_09150.
- Formaldehyde => Formate. S-Formylglutathione + H2O <=> Formate + Glutathione (R00527, EC 3.1.2.12). Catalysed by S-formylglutathione hydrolase: fghA (P3F56_00190).
- Formaldehyde => Formate. S-(Hydroxymethyl)glutathione + NAD+ <=> S-Formylglutathione + NADH + H+ (R06983, EC 1.1.1.284). Catalysed by S-(hydroxymethyl)glutathione dehydrogenase / alcohol dehydrogenase: P3F56_00985.

This pathway is Carbon metabolism - Cyanobacterium endosymbiont of Epithemia clementina.
KEGG pathway ceec01200
Class: Pathway map

Carbon metabolism is the most basic aspect of life. This map presents an overall view of central carbon metabolism, where the number of carbons is shown for each compound denoted by a circle, excluding a cofactor (CoA, CoM, THF, or THMPT) that is replaced by an asterisk. The map contains carbon utilization pathways of glycolysis (map00010), pentose phosphate pathway (map00030), and citrate cycle (map00020), and six known carbon fixation pathways (map00710 and map00720) as well as some pathways of methane metabolism (map00680). The six carbon fixation pathways are: (1) reductive pentose phosphate cycle (Calvin cycle) in plants and cyanobacteria that perform oxygenic photosynthesis, (2) reductive citrate cycle in photosynthetic green sulfur bacteria and some chemolithoautotrophs, (3) 3-hydroxypropionate bi-cycle in photosynthetic green nonsulfur bacteria, two variants of 4-hydroxybutyrate pathways in Crenarchaeota called (4) hydroxypropionate-hydroxybutyrate cycle and (5) dicarboxylate-hydroxybutyrate cycle, and (6) reductive acetyl-CoA pathway in methanogenic bacteria.

[Modules complete in this genome]
- Cysteine biosynthesis, serine => cysteine (M00021)
- Citrate cycle, first carbon oxidation, oxaloacetate => 2-oxoglutarate (M00010)
- Glycolysis, core module involving three-carbon compounds (M00002)
- Pentose phosphate pathway, oxidative phase, glucose-6P => ribulose-5P (M00006)
- Glycine cleavage system (M00621)
- Pyruvate oxidation, pyruvate => acetyl-CoA (M00307)
